Pathway: Pantothenate and CoA biosynthesis - Sphingomonas sp. NIBR02145
KEGG pathway spnb00770
Organism: Sphingomonas sp. NIBR02145 (Prokaryotes > Bacteria > Alphaproteobacteria > Sphingomonas)
Genes are placed on KEGG's reference pathway by orthology. The organism may not use every step.
Only part of this genome's gene assignments is listed here.
Class: Metabolism > Metabolism of cofactors and vitamins

[Pantothenate biosynthesis, valine/L-aspartate => pantothenate (module M00119, partly present)]
1) L-Valine <=> 3-Methyl-2-oxobutanoic acid. L-Valine + 2-Oxoglutarate <=> 3-Methyl-2-oxobutanoic acid + L-Glutamate (R01214, EC 2.6.1.42). Catalysed by branched-chain amino acid aminotransferase: O3305_10680.
2) 3-Methyl-2-oxobutanoic acid => 2-Dehydropantoate. 5,10-Methylenetetrahydrofolate + 3-Methyl-2-oxobutanoic acid + H2O <=> Tetrahydrofolate + 2-Dehydropantoate (R01226, EC 2.1.2.11). Catalysed by 3-methyl-2-oxobutanoate hydroxymethyltransferase: panB (O3305_22135).
3) 2-Dehydropantoate <=> (R)-Pantoate. Reaction R02472.
4) New starting compound: L-Aspartate => beta-Alanine. Reaction R00489.
5) (R)-Pantoate + beta-Alanine => Pantothenate. ATP + (R)-Pantoate + beta-Alanine <=> AMP + Diphosphate + Pantothenate (R02473, EC 6.3.2.1). Catalysed by pantoate--beta-alanine ligase: panC (O3305_18740).

[Further reactions]
- Pantetheine 4'-phosphate <=> Dephospho-CoA. ATP + Pantetheine 4'-phosphate <=> Diphosphate + Dephospho-CoA (R03035, EC 2.7.7.3). Catalysed by pantetheine-phosphate adenylyltransferase: coaD (O3305_21415).
- Dephospho-CoA => CoA. ATP + Dephospho-CoA <=> ADP + CoA (R00130, EC 2.7.1.24). Catalysed by dephospho-CoA kinase: coaE (O3305_15390).
- 3-Aminopropanal => beta-Alanine. 3-Aminopropanal + NAD+ + H2O <=> beta-Alanine + NADH + H+ (R00904, EC 1.2.1.3). Catalysed by aldehyde dehydrogenase (NAD+): O3305_11040.
- Pantetheine 4'-phosphate <=> Dephospho-CoA. Dephospho-CoA + H2O <=> Pantetheine 4'-phosphate + AMP (R03036, EC 3.6.1.9). Catalysed by nucleoside triphosphate diphosphatase: mazG (O3305_05050).
- CoA + Apo-[acyl-carrier protein] => Acyl-carrier protein + Adenosine 3',5'-bisphosphate. CoA + Apo-[acyl-carrier protein] <=> Adenosine 3',5'-bisphosphate + Acyl-carrier protein (R01625, EC 2.7.8.7). Catalysed by holo-[acyl-carrier protein] synthase: acpS (O3305_13965).
- Pyruvate => (S)-2-Acetolactate. (S)-2-Acetolactate + CO2 <=> 2 Pyruvate (R00226, EC 2.2.1.6). Catalysed by acetolactate synthase I/III small subunit: ilvN (O3305_01060).
- (S)-2-Acetolactate => (R)-2,3-Dihydroxy-3-methylbutanoate. (R)-2,3-Dihydroxy-3-methylbutanoate + NADP+ <=> (S)-2-Acetolactate + NADPH + H+ (R04439, EC 1.1.1.86). Catalysed by ketol-acid reductoisomerase: ilvC (O3305_01055).
- (R)-2,3-Dihydroxy-3-methylbutanoate => 3-Methyl-2-oxobutanoic acid. (R)-2,3-Dihydroxy-3-methylbutanoate <=> 3-Methyl-2-oxobutanoic acid + H2O (R04441, EC 4.2.1.9). Catalysed by dihydroxy-acid dehydratase: ilvD (O3305_03610).

[Modules complete in this genome]
- Valine/isoleucine biosynthesis, pyruvate => valine / 2-oxobutanoate => isoleucine (M00019)
- Coenzyme A biosynthesis, pantothenate => CoA (M00120)
